AGORA2 Treponema denticola ATCC 33521: Vitamin B12 metabolism
Organism: Treponema denticola ATCC 33521
24 reactions and 12 genes.

- ATP + Cobinamide + H+ <=> Adenosyl cobinamide + triphosphate(5-) in the cytosol. Cobinamide adenyltransferase (EC 2.5.1.17), encoded by HMPREF9735_RS01015. MetaNetX MNXR81868.
- Adenosyl cobinamide + ATP => Adenosyl cobinamide phosphate + ADP + H+ in the cytosol. Adenosyl cobinamide kinase (EC 2.7.1.156), encoded by HMPREF9735_RS03900. MetaNetX MNXR81559.
- Adenosyl cobinamide phosphate + GTP + H+ => Adenosine-GDP-cobinamide + Diphosphate in the cytosol. Adenosyl cobinamide phosphate guanyltransferase (EC 2.7.1.156), encoded by HMPREF9735_RS03900. MetaNetX MNXR356.
- Adenosine-GDP-cobinamide + N1-(alpha-D-ribosyl)-5,6-dimethylbenzimidazole => Adenosylcobalamin + GMP + H+ in the cytosol. Adenosylcobalamin 5-phosphate synthase (EC 3.1.3.73), encoded by HMPREF9735_RS03895. MetaNetX MNXR81563.
- Adenosyl cobinamide + GTP => Adenosyl cobinamide phosphate + GDP + H+ in the cytosol. Adenosyl cobinamide kinase (GTP) (EC 2.7.1.156), encoded by HMPREF9735_RS03900. MetaNetX MNXR85460.
- cobalt-precorrin 8 <=> Cobyrinate in the cytosol. precorrin-8X methylmutase (EC 5.4.1.2), encoded by HMPREF9735_RS03120. MetaNetX MNXR82041.
- 2 S-Adenosyl-L-methionine + Coproporphyrinogen III => 2 CO2 + 2 5-Deoxyadenosine + 2 L-methionine + Protoporphyrinogen IX in the cytosol. Oxygen Independent coproporphyrinogen-III oxidase (EC 1.3.99.22), no gene assigned. MetaNetX MNXR1273.
- ATP + Cob(I)yrinate a,c diamide + H+ => Adenosyl cobyrinate diamide + triphosphate(5-) in the cytosol. cob(I)yrinic acid a,c-diamide adenosyltransferase (EC 2.5.1.17), encoded by HMPREF9735_RS01015. MetaNetX MNXR82082.
- Adenosyl cobyrinate diamide + 4 ATP + 4 L-glutamine + 4 H2O => adenosyl-cobyric acid + 4 ADP + 4 L-glutamate + 4 H+ + 4 phosphate in the cytosol. adenosylcobyric acid synthase (glutamine-hydrolysing) (EC 6.3.5.10), encoded by HMPREF9735_RS04165. MetaNetX MNXR81554.
- adenosyl-cobyric acid + 1-Aminopropan-2-ol + ATP => Adenosyl cobinamide + ADP + H+ + phosphate in the cytosol. adenosylcobinamide-phosphate synthase (EC 6.3.1.10), encoded by HMPREF9735_RS03865. MetaNetX MNXR81553.
- adenosyl-cobyric acid + D-1-Aminopropan-2-ol O-phosphate + ATP => Adenosyl cobinamide phosphate + ADP + H+ + phosphate in the cytosol. adenosylcobinamide-phosphate synthase (EC 6.3.1.10), encoded by HMPREF9735_RS03865. MetaNetX MNXR469.
- S-Adenosyl-L-methionine + Precorrin 3B => S-Adenosyl-L-homocysteine + 3 H+ + Precorrin 4 in the cytosol. precorrin-3B C17-methyltransferase (EC 2.1.1.131), encoded by HMPREF9735_RS11710. MetaNetX MNXR4114.
- S-Adenosyl-L-methionine + Precorrin 4 => S-Adenosyl-L-homocysteine + H+ + Precorrin 5 in the cytosol. precorrin-4 C11-methyltransferase (EC 2.1.1.133), encoded by HMPREF9735_RS11745. MetaNetX MNXR4113.
- H+ + Precorrin 8 => Hydrogenobyrinate in the cytosol. precorrin-8X methylmutase (EC 5.4.1.2), encoded by HMPREF9735_RS03120. MetaNetX MNXR83577.
- N1-(5-Phospho-alpha-D-ribosyl)-5,6-dimethylbenzimidazole + H2O => phosphate + N1-(alpha-D-ribosyl)-5,6-dimethylbenzimidazole in the cytosol. alpha-ribazole 5-phosphate phosphatase (EC 3.1.3.-), encoded by HMPREF9735_RS03890. MetaNetX MNXR4671.
- H+ + L-Threonine O-3-phosphate => D-1-Aminopropan-2-ol O-phosphate + CO2 in the cytosol. threonine-phosphate decarboxylase (EC 4.1.1.81), encoded by HMPREF9735_RS02490. MetaNetX MNXR5061.
- 2 S-Adenosyl-L-methionine + Uroporphyrinogen III => 2 S-Adenosyl-L-homocysteine + dihydrosirohydrochlorin + H+ in the cytosol. uroporphyrinogen methyltransferase (EC 2.1.1.107), no gene assigned. MetaNetX MNXR5286.
- S-Adenosyl-L-methionine + dihydrosirohydrochlorin => S-Adenosyl-L-homocysteine + H+ + Precorrin 3 A in the cytosol. precorrin-2 C20-methyltransferase (EC 2.1.1.130), encoded by HMPREF9735_RS02625. MetaNetX MNXR4115.
- dihydrosirohydrochlorin + NAD+ => H+ + NADH + sirohydrochlorin in the cytosol. sirohydrochlorin dehydrogenase (NAD) (EC 1.3.1.76, 2.1.1.107), no gene assigned. MetaNetX MNXR69898.
- Co2+ + sirohydrochlorin => cobalt-precorrin 2 + H+ in the cytosol. sirohydrochlorin cobaltochelatase, irreversible (EC 4.99.1.3), encoded by HMPREF9735_RS02630. MetaNetX MNXR85382.
- S-Adenosyl-L-methionine + cobalt-precorrin 2 => S-Adenosyl-L-homocysteine + cobalt-precorrin 3 + H+ in the cytosol. precorrin-2 C20-methyltransferase (EC 2.1.1.130), encoded by HMPREF9735_RS02625. MetaNetX MNXR82029.
- S-Adenosyl-L-methionine + cobalt-precorrin 3 => S-Adenosyl-L-homocysteine + cobalt-precorrin 4 in the cytosol. precorrin-3B C17-methyltransferase (EC 2.1.1.131), encoded by HMPREF9735_RS11710. MetaNetX MNXR68567.
- S-Adenosyl-L-methionine + cobalt-precorrin 4 => S-Adenosyl-L-homocysteine + cobalt-precorrin 5 + H+ in the cytosol. precorrin-4 C11-methyltransferase (EC 2.1.1.133), encoded by HMPREF9735_RS11745. MetaNetX MNXR68568.
- Fe2+ + sirohydrochlorin => 3 H+ + Siroheme in the cytosol. sirohydrochlorin ferrochelatase (EC 2.1.1.107, 1.3.1.76, 4.99.1.4), encoded by HMPREF9735_RS02630. MetaNetX MNXR69900.

Genes: HMPREF9735_RS03900, HMPREF9735_RS03865, HMPREF9735_RS04165, HMPREF9735_RS03895, HMPREF9735_RS01015, HMPREF9735_RS02625, HMPREF9735_RS11710, HMPREF9735_RS11745, HMPREF9735_RS03120, HMPREF9735_RS03890, HMPREF9735_RS02630, HMPREF9735_RS02490